# Nucleotide metabolism - Methylomonas denitrificans
KEGG pathway mdn01232
Organism: Methylomonas denitrificans (Prokaryotes > Bacteria > other Gammaproteobacteria > Methylomonas)
Projected from a reference pathway through KEGG orthologs, so not all of it need apply to this organism.
Class: Pathway map

Guanine ribonucleotide biosynthesis, IMP => GDP,GTP (module M00050, complete in this genome)
1) IMP => Xanthosine 5'-phosphate. IMP + NAD+ + H2O <=> Xanthosine 5'-phosphate + NADH + H+ (R01130, EC 1.1.1.205). Catalysed by IMP dehydrogenase: JT25_009675.
2) Xanthosine 5'-phosphate => GMP. ATP + Xanthosine 5'-phosphate + Ammonia <=> AMP + Diphosphate + GMP (R01230, EC 6.3.5.2). Catalysed by GMP synthase (glutamine-hydrolysing): guaA (JT25_009685). Alternatively: ATP + Xanthosine 5'-phosphate + L-Glutamine + H2O <=> AMP + Diphosphate + GMP + L-Glutamate (R01231, EC 6.3.5.2). Catalysed by GMP synthase (glutamine-hydrolysing): guaA.
3) GMP <=> GDP. ATP + GMP <=> ADP + GDP (R00332, EC 2.7.4.8). Catalysed by guanylate kinase: JT25_010715.
4) GDP <=> GTP. ATP + GDP <=> ADP + GTP (R00330, EC 2.7.4.6). Catalysed by nucleoside-diphosphate kinase: JT25_004420.

Pyrimidine ribonucleotide biosynthesis, UMP => UDP/UTP,CDP/CTP (module M00052, complete in this genome)
1) UMP <=> UDP. ATP + UMP <=> ADP + UDP (R00158, EC 2.7.4.22). Catalysed by uridylate kinase: JT25_019980.
2) UDP <=> UTP. ATP + UDP <=> ADP + UTP (R00156, EC 2.7.4.6). Catalysed by nucleoside-diphosphate kinase: JT25_004420.
3) UTP => CTP. ATP + UTP + Ammonia <=> ADP + Orthophosphate + CTP (R00571, EC 6.3.4.2). Catalysed by CTP synthase: pyrG (JT25_015890). Alternatively: ATP + UTP + L-Glutamine + H2O <=> ADP + Orthophosphate + CTP + L-Glutamate (R00573, EC 6.3.4.2). Catalysed by CTP synthase: pyrG.
4) CTP <=> CDP. ATP + CDP <=> ADP + CTP (R00570, EC 2.7.4.6). Catalysed by nucleoside-diphosphate kinase: JT25_004420.

Adenine ribonucleotide biosynthesis, IMP => ADP,ATP (module M00049, complete in this genome)
1) IMP => N6-(1,2-Dicarboxyethyl)-AMP. GTP + IMP + L-Aspartate <=> GDP + Orthophosphate + N6-(1,2-Dicarboxyethyl)-AMP (R01135, EC 6.3.4.4). Catalysed by adenylosuccinate synthase: JT25_017105.
2) N6-(1,2-Dicarboxyethyl)-AMP => AMP. N6-(1,2-Dicarboxyethyl)-AMP <=> Fumarate + AMP (R01083, EC 4.3.2.2). Catalysed by adenylosuccinate lyase: JT25_004030.
3) AMP <=> ADP. ATP + AMP <=> 2 ADP (R00127, EC 2.7.4.3). Catalysed by adenylate kinase: JT25_014060.
4) ADP <=> ATP. ATP + NDP <=> ADP + Nucleoside triphosphate (R00331, EC 2.7.4.6). Catalysed by nucleoside-diphosphate kinase: JT25_004420.

Deoxyribonucleotide biosynthesis, ADP/GDP/CDP/UDP => dATP/dGTP/dCTP/dUTP (module M00053, partly present)
1) ADP => dADP. dADP + Thioredoxin disulfide + H2O <=> Thioredoxin + ADP (R02017, EC 1.17.4.1). Catalysed by ribonucleoside-diphosphate reductase alpha chain: JT25_000130.
2) dADP <=> dATP. ATP + dADP <=> ADP + dATP (R01137, EC 2.7.4.6). Catalysed by nucleoside-diphosphate kinase: JT25_004420.
3) New starting compound: GDP => dGDP. dGDP + Thioredoxin disulfide + H2O <=> GDP + Thioredoxin (R02019, EC 1.17.4.1). Catalysed by ribonucleoside-diphosphate reductase alpha chain: JT25_000130.
4) dGDP <=> dGTP. ATP + dGDP <=> ADP + dGTP (R01857, EC 2.7.4.6). Catalysed by nucleoside-diphosphate kinase: JT25_004420.
5) New starting compound: CDP => dCDP. dCDP + Thioredoxin disulfide + H2O <=> Thioredoxin + CDP (R02024, EC 1.17.4.1). Catalysed by ribonucleoside-diphosphate reductase alpha chain: JT25_000130.
6) dCDP <=> dCTP. ATP + dCDP <=> ADP + dCTP (R02326, EC 2.7.4.6). Catalysed by nucleoside-diphosphate kinase: JT25_004420.
7) New starting compound: UDP <=> dUDP. dUDP + Thioredoxin disulfide + H2O <=> Thioredoxin + UDP (R02018, EC 1.17.4.1). Catalysed by ribonucleoside-diphosphate reductase alpha chain: JT25_000130.
8) dUDP <=> dUTP. ATP + dUDP <=> ADP + dUTP (R02331, EC 2.7.4.6). Catalysed by nucleoside-diphosphate kinase: JT25_004420.

Pyrimidine deoxyribonucleotide biosynthesis, UDP => dTTP (module M00938, partly present)
1) UDP <=> dUDP. Reaction R02018 (JT25_000130), as in step 7 of module M00053.
2) dUDP <=> dUTP. Reaction R02331 (JT25_004420), as in step 8 of module M00053.
3) dUTP => dUMP. dUTP + H2O <=> dUMP + Diphosphate (R02100, EC 3.6.1.23). Catalysed by dUTP diphosphatase: JT25_013410.
4) dUMP => dTMP. dUMP + 5,10-Methylenetetrahydrofolate <=> Dihydrofolate + dTMP (R02101, EC 2.1.1.45). Catalysed by thymidylate synthase: JT25_008720.
5) dTMP => dTDP. ATP + dTMP <=> ADP + dTDP (R02094, EC 2.7.4.9). Catalysed by dTMP kinase: JT25_015405.
6) dTDP <=> dTTP. ATP + dTDP <=> ADP + dTTP (R02093, EC 2.7.4.6). Catalysed by nucleoside-diphosphate kinase: JT25_004420.

Adenine ribonucleotide degradation, AMP => Urate (module M00958, partly present)
1) AMP => IMP. Reaction R00181. No gene is listed for this step.
2) IMP => Inosine. IMP + H2O <=> Inosine + Orthophosphate (R01126, EC 3.1.3.5, 3.1.3.-). Catalysed by 5'-nucleotidase: JT25_003580, JT25_016015; 5'/3'-nucleotidase: JT25_014865; GMP/IMP 5'-nucleotidase: JT25_011720.
3) From the substrate of step 1: AMP => Adenosine. AMP + H2O <=> Adenosine + Orthophosphate (R00183, EC 3.1.3.5). Catalysed by 5'-nucleotidase: JT25_003580, JT25_016015; 5'/3'-nucleotidase: JT25_014865.
4) Adenosine => Inosine. Adenosine + H2O <=> Inosine + Ammonia (R01560, EC 3.5.4.4). Catalysed by adenosine deaminase: JT25_017750; purine-nucleoside/S-methyl-5'-thioadenosine phosphorylase / adenosine deaminase: JT25_009270.
5) Inosine <=> Hypoxanthine. Inosine + Orthophosphate <=> Hypoxanthine + alpha-D-Ribose 1-phosphate (R01863, EC 2.4.2.1). Catalysed by purine-nucleoside/S-methyl-5'-thioadenosine phosphorylase / adenosine deaminase: JT25_009270; purine/pyrimidine-nucleoside phosphorylase: JT25_017995.
6) Hypoxanthine => Xanthine. Reaction R01768 or R01769. No gene is listed for this step.
7) Xanthine => Urate. Reaction R02103 or R02107. No gene is listed for this step.

Guanine ribonucleotide degradation, GMP => Urate (module M00959, partly present)
1) GMP => Guanosine. GMP + H2O <=> Guanosine + Orthophosphate (R01227, EC 3.1.3.5, 3.1.3.-). Catalysed by 5'-nucleotidase: JT25_003580, JT25_016015; 5'/3'-nucleotidase: JT25_014865; GMP/IMP 5'-nucleotidase: JT25_011720.
2) Guanosine <=> Guanine. Guanosine + Orthophosphate <=> Guanine + alpha-D-Ribose 1-phosphate (R02147, EC 2.4.2.1). Catalysed by purine-nucleoside/S-methyl-5'-thioadenosine phosphorylase / adenosine deaminase: JT25_009270; purine/pyrimidine-nucleoside phosphorylase: JT25_017995.
3) Guanine => Xanthine. Guanine + H2O <=> Xanthine + Ammonia (R01676, EC 3.5.4.3). Catalysed by guanine deaminase: JT25_005860.
4) Xanthine => Urate. Reaction R02103 or R02107. No gene is listed for this step.

Further reactions
* Adenine <=> AMP. AMP + Diphosphate <=> Adenine + 5-Phospho-alpha-D-ribose 1-diphosphate (R00190, EC 2.4.2.7). Catalysed by adenine phosphoribosyltransferase: JT25_015490.
* Adenine => Hypoxanthine. Adenine + H2O <=> Hypoxanthine + Ammonia (R01244, EC 3.5.4.2). Catalysed by adenine deaminase: JT25_010405.
* Hypoxanthine => IMP. IMP + Diphosphate <=> Hypoxanthine + 5-Phospho-alpha-D-ribose 1-diphosphate (R01132, EC 2.4.2.8). Catalysed by hypoxanthine phosphoribosyltransferase: JT25_019595.
* dGMP => Deoxyguanosine. dGMP + H2O <=> Deoxyguanosine + Orthophosphate (R01968, EC 3.1.3.5). Catalysed by 5'-nucleotidase: JT25_003580, JT25_016015; 5'/3'-nucleotidase: JT25_014865.
* Guanine => GMP. GMP + Diphosphate <=> Guanine + 5-Phospho-alpha-D-ribose 1-diphosphate (R01229, EC 2.4.2.8). Catalysed by hypoxanthine phosphoribosyltransferase: JT25_019595.
* dGMP <=> dGDP. ATP + dGMP <=> ADP + dGDP (R02090, EC 2.7.4.8). Catalysed by guanylate kinase: JT25_010715.
* Cytosine => Uracil. Cytosine + H2O <=> Uracil + Ammonia (R00974, EC 3.5.4.1). Catalysed by cytosine/creatinine deaminase: JT25_010780.
* Uracil => UMP. UMP + Diphosphate <=> Uracil + 5-Phospho-alpha-D-ribose 1-diphosphate (R00966, EC 2.4.2.9). Catalysed by pyrimidine operon attenuation protein / uracil phosphoribosyltransferase: JT25_011640.
* UMP => Uridine. UMP + H2O <=> Uridine + Orthophosphate (R00963, EC 3.1.3.5). Catalysed by 5'-nucleotidase: JT25_003580, JT25_016015; 5'/3'-nucleotidase: JT25_014865.
* Uridine <=> Uracil. Uridine + Orthophosphate <=> Uracil + alpha-D-Ribose 1-phosphate (R01876, EC 2.4.2.2). Catalysed by purine/pyrimidine-nucleoside phosphorylase: JT25_017995.
* CMP => Cytidine. CMP + H2O <=> Cytidine + Orthophosphate (R00511, EC 3.1.3.5). Catalysed by 5'-nucleotidase: JT25_003580, JT25_016015; 5'/3'-nucleotidase: JT25_014865.
* CMP <=> CDP. ATP + CMP <=> ADP + CDP (R00512, EC 2.7.4.25). Catalysed by CMP/dCMP kinase: JT25_021235.
* Cytidine <=> Cytosine. Cytidine + Orthophosphate <=> Cytosine + alpha-D-Ribose 1-phosphate (R02296, EC 2.4.2.2). Catalysed by purine/pyrimidine-nucleoside phosphorylase: JT25_017995.
* dUMP => dUDP. ATP + dUMP <=> ADP + dUDP (R02098, EC 2.7.4.9). Catalysed by dTMP kinase: JT25_015405.
* dUMP => Deoxyuridine. dUMP + H2O <=> Deoxyuridine + Orthophosphate (R02102, EC 3.1.3.5). Catalysed by 5'-nucleotidase: JT25_003580, JT25_016015; 5'/3'-nucleotidase: JT25_014865.
* dCMP => Deoxycytidine. dCMP + H2O <=> Deoxycytidine + Orthophosphate (R01664, EC 3.1.3.5). Catalysed by 5'-nucleotidase: JT25_003580, JT25_016015; 5'/3'-nucleotidase: JT25_014865.
* dCMP <=> dCDP. ATP + dCMP <=> ADP + dCDP (R01665, EC 2.7.4.25). Catalysed by CMP/dCMP kinase: JT25_021235.
* dCTP => dUTP. dCTP + H2O <=> dUTP + Ammonia (R02325, EC 3.5.4.13). Catalysed by dCTP deaminase: dcd (JT25_013260).
* dTMP => Thymidine. dTMP + H2O <=> Thymidine + Orthophosphate (R01569, EC 3.1.3.5). Catalysed by 5'-nucleotidase: JT25_003580, JT25_016015; 5'/3'-nucleotidase: JT25_014865.
* Thymidine <=> Thymine. Thymidine + Orthophosphate <=> Thymine + 2-Deoxy-D-ribose 1-phosphate (R01570, EC 2.4.2.2). Catalysed by purine/pyrimidine-nucleoside phosphorylase: JT25_017995.
* dTTP => dTMP. dTTP + H2O <=> dTMP + Diphosphate (R11323, EC 3.6.1.9, 3.6.1.-). Catalysed by nucleoside triphosphate diphosphatase: mazG (JT25_006700); nucleoside triphosphate pyrophosphatase: JT25_011790.
* Adenosine <=> AMP. ATP + Adenosine <=> ADP + AMP (R00185, EC 2.7.1.20). Catalysed by adenosine kinase: JT25_006705.
* Adenosine <=> Adenine. Adenosine + Orthophosphate <=> Adenine + alpha-D-Ribose 1-phosphate (R01561, EC 2.4.2.1). Catalysed by purine-nucleoside/S-methyl-5'-thioadenosine phosphorylase / adenosine deaminase: JT25_009270; purine/pyrimidine-nucleoside phosphorylase: JT25_017995.
* Xanthine => Xanthosine 5'-phosphate. Xanthosine 5'-phosphate + Diphosphate <=> Xanthine + 5-Phospho-alpha-D-ribose 1-diphosphate (R02142, EC 2.4.2.8). Catalysed by hypoxanthine phosphoribosyltransferase: JT25_019595.
* Xanthosine 5'-phosphate => Xanthosine. Xanthosine 5'-phosphate + H2O <=> Xanthosine + Orthophosphate (R02719, EC 3.1.3.5). Catalysed by 5'-nucleotidase: JT25_003580, JT25_016015; 5'/3'-nucleotidase: JT25_014865.
* Xanthosine <=> Xanthine. Xanthosine + Orthophosphate <=> Xanthine + alpha-D-Ribose 1-phosphate (R02297, EC 2.4.2.1). Catalysed by purine/pyrimidine-nucleoside phosphorylase: JT25_017995.
* ATP => AMP. ATP + H2O <=> AMP + Diphosphate (R00087, EC 3.6.1.9). Catalysed by nucleoside triphosphate diphosphatase: mazG.
* GTP => GMP. GTP + H2O <=> GMP + Diphosphate (R00426, EC 3.6.1.9). Catalysed by nucleoside triphosphate diphosphatase: mazG.
* UTP => UMP. UTP + H2O <=> UMP + Diphosphate (R00662, EC 3.6.1.9, 3.6.1.-). Catalysed by nucleoside triphosphate diphosphatase: mazG; nucleoside triphosphate pyrophosphatase: JT25_011790; UTP pyrophosphatase: JT25_007655.
* CTP => CMP. CTP + H2O <=> CMP + Diphosphate (R00515, EC 3.6.1.9, 3.6.1.-). Catalysed by nucleoside triphosphate diphosphatase: mazG; nucleoside triphosphate pyrophosphatase: JT25_011790.
* XTP => Xanthosine 5'-phosphate. XTP + H2O <=> Xanthosine 5'-phosphate + Diphosphate (R02720, EC 3.6.1.66). Catalysed by XTP/dITP diphosphohydrolase: JT25_011865.
* dIDP <=> dITP. ATP + dIDP <=> ADP + dITP (R03530, EC 2.7.4.6). Catalysed by nucleoside-diphosphate kinase: JT25_004420.
* dITP => 2'-Deoxyinosine 5'-phosphate. dITP + H2O <=> 2'-Deoxyinosine 5'-phosphate + Diphosphate (R03531, EC 3.6.1.66). Catalysed by XTP/dITP diphosphohydrolase: JT25_011865.
* 2'-Deoxyinosine 5'-phosphate => Deoxyinosine. 2'-Deoxyinosine 5'-phosphate + H2O <=> Deoxyinosine + Orthophosphate (R12958, EC 3.1.3.5). Catalysed by 5'-nucleotidase: JT25_003580, JT25_016015; 5'/3'-nucleotidase: JT25_014865.
* IDP <=> ITP. ATP + IDP <=> ADP + ITP (R00722, EC 2.7.4.6). Catalysed by nucleoside-diphosphate kinase: JT25_004420.
* dAMP <=> dADP. ATP + dAMP <=> ADP + dADP (R01547, EC 2.7.4.3). Catalysed by adenylate kinase: JT25_014060.
* dAMP => Deoxyadenosine. dAMP + H2O <=> Deoxyadenosine + Orthophosphate (R02088, EC 3.1.3.5). Catalysed by 5'-nucleotidase: JT25_003580, JT25_016015; 5'/3'-nucleotidase: JT25_014865.
* Deoxyadenosine => Deoxyinosine. Deoxyadenosine + H2O <=> Deoxyinosine + Ammonia (R02556, EC 3.5.4.4). Catalysed by adenosine deaminase: JT25_017750.

Modules complete in this genome
* Adenine ribonucleotide biosynthesis, IMP => ADP,ATP (M00049)
* Guanine ribonucleotide biosynthesis, IMP => GDP,GTP (M00050)
* Pyrimidine ribonucleotide biosynthesis, UMP => UDP/UTP,CDP/CTP (M00052)
